One subsystem of 208480.4 (emmamglass/ProbioticsAndWomensHealth), a genome-scale metabolic model of Bowdeniella nasicola: 4 reactions and 7 genes.
The model file names no subsystems; reactions are grouped by the subsystem or pathway that their identifiers have in BiGG, VMH, KEGG or MetaCyc, so a group may be only a fragment of its pathway.
Gene identifiers with a prefix, such as cku:UL82_00535, appear to be sequence matches in KEGG and can belong to other species.

- Carbamate + ATP <-> ADP + Carbamoylphosphate in the cytosol. ATP:carbamate phosphotransferase (EC 2.7.2.2), encoded by haxi:HAALTHF_04080n or cku:UL82_00535 or dpt:Deipr_0524.
- Ethylnitronate + O2 + FMNH2 + H+ <-> FMN + Acetaldehyde + Nitrite + H2O in the cytosol. ethylnitronate:oxygen 2-oxidoreductase (nitrite-forming) (EC 1.13.12.16), encoded by amq:AMETH_1801.
- 3 NADH + 4 H+ + Nitrite -> NH4OH + H2O + 3 NAD in the cytosol. ammonium-hydroxide:NADP+ oxidoreductase (EC 1.7.1.4), encoded by drt:Dret_1495.
- N2 + 16 H2O + 16 ATP + 8 Reducedferredoxin <-> 16 ADP + 16 Phosphate + 2 NH3 + 6 H+ + 8 Oxidizedferredoxin + H2 in the cytosol. reduced ferredoxin:dinitrogen oxidoreductase (ATP-hydrolysing) (EC 1.18.6.1), encoded by azo:azo0538 or cthm:CFE_2295.

Subsystem: Nitrogen metabolism